One subsystem of AGORA2 Erysipelotrichaceae nov ERR2221343, a genome-scale metabolic model of Erysipelotrichaceae nov ERR2221343, version 2.01: 13 reactions and 19 genes.

- N,N-diacetylchitobiose + H2O ⇌ 2 N-acetyl-D-glucosamine in the cytosol. Hexosaminidase (EC 3.2.1.52), encoded by ERR2221343.contigs.RAST.CDS.2722 or ERR2221343.contigs.RAST.CDS.86. MetaNetX MNXR5635.
- N-Acetyl-D-glucosamine 1-phosphate + H+ + UTP → Diphosphate + UDP-N-acetyl-alpha-D-glucosamine(2-) in the cytosol. UDP-N-Acetylglucosamine Diphosphorylase (EC 2.7.7.23), encoded by ERR2221343.contigs.RAST.CDS.1843 and ERR2221343.contigs.RAST.CDS.1843. MetaNetX MNXR105033.
- UDP-N-acetyl-alpha-D-glucosamine(2-) ⇌ UDP-N-acetyl-D-mannosamine in the cytosol. UDP-N-acetylglucosamine 2-epimerase (EC 5.1.3.14), encoded by ERR2221343.contigs.RAST.CDS.1611 or ERR2221343.contigs.RAST.CDS.1893 or ERR2221343.contigs.RAST.CDS.1382. MetaNetX MNXR55976.
- UDP-N-acetyl-D-mannosamine + Undecaprenyl diphospho N-acetyl-glucosamine ⇌ N-Acetyl-beta-D-mannosaminyl-1,4-N-acetyl-D- glucosaminyldiphosphoundecaprenol + H+ + UDP in the cytosol. beta-1,4-N-acetylmannosaminyltransferase (EC 2.4.1.187), no gene assigned. MetaNetX MNXR71097.
- H2O + UDP-N-acetyl-alpha-D-glucosamine(2-) ⇌ N-acetyl-D-mannosamine + H+ + UDP in the cytosol. UDP-N-acetyl-D-glucosamine 2-epimerase (Hydrolysis) (EC 3.2.1.183, 5.1.3.14, 5.1.3.7), encoded by ERR2221343.contigs.RAST.CDS.1893 or ERR2221343.contigs.RAST.CDS.1611 or ERR2221343.contigs.RAST.CDS.1382. KEGG R00414; MetaNetX MNXR105025.
- N-acetyl-D-mannosamine + ATP → N-acetyl-D-mannosamine 6-phosphate(2-) + ADP + H+ in the cytosol. N-Acetyl-D-Mannosamine Kinase (EC 2.7.1.60), encoded by ERR2221343.contigs.RAST.CDS.1319 or ERR2221343.contigs.RAST.CDS.2785 or ERR2221343.contigs.RAST.CDS.2875. Rhea 25256; KEGG R02705; MetaNetX MNXR95805.
- N-acetyl-D-mannosamine 6-phosphate(2-) ⇌ N-acetyl-D-glucosamine 6-phosphate(2-) in the cytosol. N-acetylmannosamine 6-phosphate epimerase (EC 5.1.3.9), encoded by ERR2221343.contigs.RAST.CDS.1318. MetaNetX MNXR81674.
- N-acetyl-D-glucosamine 6-phosphate(2-) + H2O → Acetate + D-Glucosamine 6-phosphate in the cytosol. N-Acetylglucosamine-6-Phosphate Deacetylase (EC 3.5.1.25), encoded by ERR2221343.contigs.RAST.CDS.422 or ERR2221343.contigs.RAST.CDS.3109. Rhea 22939; KEGG R02059; MetaNetX MNXR95528.
- D-Glucosamine 6-phosphate + H2O → D-Fructose 6-phosphate + Ammonium in the cytosol. Glucosamine-6-Phosphate Deaminase (EC 3.5.99.6), encoded by ERR2221343.contigs.RAST.CDS.323 or ERR2221343.contigs.RAST.CDS.35 or ERR2221343.contigs.RAST.CDS.1262. Rhea 12175; KEGG R00765; MetaNetX MNXR99905.
- D-Fructose 6-phosphate + L-glutamine → D-Glucosamine 6-phosphate + L-glutamate in the cytosol. Glutamine-Fructose-6-Phosphate Transaminase (EC 2.6.1.16), encoded by ERR2221343.contigs.RAST.CDS.2680. MetaNetX MNXR100107.
- UDP-N-acetyl-alpha-D-glucosamine(2-) ⇌ UDP-N-acetyl-D-galactosamine(2-) in the cytosol. UDP-N-Acetylglucosamine 4-Epimerase (EC 5.1.3.7), encoded by ERR2221343.contigs.RAST.CDS.1525. MetaNetX MNXR55978.
- Phosphoenolpyruvate + UDP-N-acetyl-alpha-D-glucosamine(2-) ⇌ phosphate + UDP-N-acetyl-3-O-(1-carboxyvinyl)-D-glucosamine in the cytosol. UDP-N-acetylglucosamine 1-carboxyvinyltransferase (EC 2.5.1.7), encoded by ERR2221343.contigs.RAST.CDS.1501. MetaNetX MNXR55980.
- UDP-D-galactose(2-) → UDP-D-galacto-1,4-furanose in the cytosol. UDPgalactopyranose mutase (EC 5.4.99.9), encoded by ERR2221343.contigs.RAST.CDS.2831. MetaNetX MNXR55999.

Genes: ERR2221343.contigs.RAST.CDS.422, ERR2221343.contigs.RAST.CDS.3109, ERR2221343.contigs.RAST.CDS.2722, ERR2221343.contigs.RAST.CDS.86, ERR2221343.contigs.RAST.CDS.1318, ERR2221343.contigs.RAST.CDS.1319, ERR2221343.contigs.RAST.CDS.2785, ERR2221343.contigs.RAST.CDS.2875, ERR2221343.contigs.RAST.CDS.323, ERR2221343.contigs.RAST.CDS.35, ERR2221343.contigs.RAST.CDS.1262, ERR2221343.contigs.RAST.CDS.2680, ERR2221343.contigs.RAST.CDS.1611, ERR2221343.contigs.RAST.CDS.1893, ERR2221343.contigs.RAST.CDS.1382, ERR2221343.contigs.RAST.CDS.1525, ERR2221343.contigs.RAST.CDS.1501, ERR2221343.contigs.RAST.CDS.1843, ERR2221343.contigs.RAST.CDS.2831

Subsystem: Aminosugar metabolism